Purine synthesis in Leuconostoc citreum LBAE C10
Subsystem of AGORA2 Leuconostoc citreum LBAE C10, a genome-scale metabolic model of Leuconostoc citreum LBAE C10, version 2.01. It holds 11 reactions and 11 genes.
Reactions are grouped by the subsystem they have in other AGORA2 strains.

- N6-(1,2-Dicarboxyethyl)-AMP <=> AMP + Fumarate in the cytoplasm. adenylsuccinate lyase (EC 4.3.2.2), encoded by LEUCOC10_RS08640. Rhea 16856; KEGG R01083; MetaNetX MNXR95493.
- (S)-2-[5-Amino-1-(5-phospho-D-ribosyl)imidazole-4-carboxamido]succinate <=> 5-Amino-1-(5-Phospho-D-ribosyl)imidazole-4-carboxamide + Fumarate in the cytoplasm. adenylosuccinate lyase (EC 4.3.2.2), encoded by LEUCOC10_RS08640. MetaNetX MNXR95494.
- 10-Formyltetrahydrofolate + 5-Amino-1-(5-Phospho-D-ribosyl)imidazole-4-carboxamide <=> 5-Formamido-1-(5-phospho-D-ribosyl)imidazole-4-carboxamide + 5,6,7,8-Tetrahydrofolate in the cytoplasm. Phosphoribosylaminoimidazolecarboxamide Formyltransferase (EC 2.1.2.3), encoded by LEUCOC10_RS08670 and LEUCOC10_RS08670. Rhea 22195; KEGG R04560; MetaNetX MNXR95639.
- H2O + IMP <=> 5-Formamido-1-(5-phospho-D-ribosyl)imidazole-4-carboxamide in the cytoplasm. IMP Cyclohydrolase (EC 2.1.2.3, 3.5.4.10), encoded by LEUCOC10_RS08670 and LEUCOC10_RS08670. Rhea 18448; KEGG R01127; MetaNetX MNXR100783.
- L-glutamine + H2O + 5-Phospho-alpha-D-ribose 1-diphosphate => L-glutamate + Diphosphate + 5-Phospho-beta-D-ribosylamine in the cytoplasm. Glutamine Phosphoribosyldiphosphate Amidotransferase (EC 2.4.2.14), encoded by LEUCOC10_RS08685. Rhea 14908; KEGG R01072; MetaNetX MNXR100287.
- ATP + Glycine + 5-Phospho-beta-D-ribosylamine => ADP + N1-(5-Phospho-D-ribosyl)glycinamide + H+ + phosphate in the cytoplasm. phosphoribosylglycinamide synthetase (EC 6.3.4.13), encoded by LEUCOC10_RS08660. MetaNetX MNXR69784.
- 10-Formyltetrahydrofolate + N1-(5-Phospho-D-ribosyl)glycinamide => N2-Formyl-N1-(5-phospho-D-ribosyl)glycinamide + H+ + 5,6,7,8-Tetrahydrofolate in the cytoplasm. phosphoribosylglycinamide formyltransferase, irreversible (EC 2.1.2.2), encoded by LEUCOC10_RS08675. MetaNetX MNXR2551.
- ATP + N2-Formyl-N1-(5-phospho-D-ribosyl)glycinamide + L-glutamine + H2O => ADP + 2-(Formamido)-N1-(5-phospho-D-ribosyl)acetamidine + L-glutamate + H+ + phosphate in the cytoplasm. Phosphoribosylformylglycinamidine Synthase (EC 6.3.5.3), encoded by LEUCOC10_RS08700 and LEUCOC10_RS08695 and LEUCOC10_RS08690. MetaNetX MNXR103165.
- ATP + 2-(Formamido)-N1-(5-phospho-D-ribosyl)acetamidine => ADP + 5-amino-1-(5-phospho-D-ribosyl)imidazole + 2 H+ + phosphate in the cytoplasm. phosphoribosylaminoimidazole synthase (EC 6.3.3.1), encoded by LEUCOC10_RS08680. MetaNetX MNXR103157.
- 5-amino-1-(5-phospho-D-ribosyl)imidazole + ATP + Bicarbonate => 5-amino-1-(5-phospho-D-ribosyl)imidazole-4-carboxylate + ADP + H+ + phosphate in the cytoplasm. Phosphoribosylaminoimidazole carboxylase (EC 4.1.1.21), encoded by LEUCOC10_RS08715 and unknown gene. MetaNetX MNXR79878.
- 5-amino-1-(5-phospho-D-ribosyl)imidazole-4-carboxylate + L-aspartate + ATP => (S)-2-[5-Amino-1-(5-phospho-D-ribosyl)imidazole-4-carboxamido]succinate + ADP + H+ + phosphate in the cytoplasm. phosphoribosylaminoimidazolesuccinocarboxamide synthase (EC 6.3.2.6), encoded by LEUCOC10_RS08705. MetaNetX MNXR103158.